Homo sapiens (cnapy-org/metabolic-pathway-maps): Glyoxylate and Dicarboxylate Metabolism
Organism: Homo sapiens
15 reactions and 30 genes.

- Glyoxylate + H2O + Nicotinamide adenine dinucleotide => 2 H+ + Nicotinamide adenine dinucleotide - reduced + Oxalate in the cytosol. Glyoxylate oxidase, encoded by LDHD or LDHAL6A or LDHAL6B or (LDHB and LDHA) or LDHA or UEVLD or LDHD or LDHB or LDHC or LDHC.
- Glyoxylate + H+ + Nicotinamide adenine dinucleotide phosphate - reduced => Glycolate + Nicotinamide adenine dinucleotide phosphate in the cytosol. Glycolate dehydrogenase (NADP) (EC 1.1.1.79), encoded by GRHPR.
- Glyoxylate + H+ + Nicotinamide adenine dinucleotide phosphate - reduced => Glycolate + Nicotinamide adenine dinucleotide phosphate in the mitochondria. Glycolate dehydrogenase (NADP), mitochondrial (EC 1.1.1.79), no gene assigned.
- Glycolate + O2 => Glyoxylate + Hydrogen peroxide in the peroxisome/glyoxysome. (S)-2-hydroxy-acid oxidase (EC 1.1.3.15), encoded by HAO1 or HAO2 or HAO2.
- Glyoxylate + H2O + O2 => Hydrogen peroxide + H+ + Oxalate in the peroxisome/glyoxysome. Glyoxylate oxidase, peroxisomal (EC 1.2.3.5), encoded by HAO2 or HAO1 or HAO2.
- H+ + Hydroxypyruvate => CO2 + Glycolaldehyde in the cytosol. Hydroxypyruvate decarboxylase (EC 4.1.1.40), no gene assigned.
- Xu1p D c <=> Dihydroxyacetone phosphate + Glycolaldehyde in the cytosol. D-Fructose 1-phosphate D-glyceraldehyde-3-phosphate-lyase (EC 4.1.2.19), encoded by ALDOA or ALDOC or ALDOA or ALDOA or ALDOB.
- Glycolaldehyde + H2O + Nicotinamide adenine dinucleotide => Glycolate + 2 H+ + Nicotinamide adenine dinucleotide - reduced in the cytosol. Glycolaldehyde dehydrogenase (EC 1.2.1.21), encoded by ALDH7A1 or ALDH1A1 or ALDH1A2 or ALDH3A2 or ALDH9A1 or ALDH3A1 or ALDH1A2 or ALDH3B2 or ALDH3B1 or ALDH1A2 or ALDH1A3.
- H+ + Hydroxypyruvate => CO2 + Glycolaldehyde in the mitochondria. Hydroxypyruvate decarboxylase, mitochondria (EC 4.1.1.40), no gene assigned.
- Glycolaldehyde + H2O + Nicotinamide adenine dinucleotide => Glycolate + 2 H+ + Nicotinamide adenine dinucleotide - reduced in the mitochondria. Glycolaldehyde dehydrogenase, mitochondrial (EC 1.2.1.21), encoded by ALDH4A1 or ALDH6A1 or ALDH5A1 or ALDH5A1 or ALDH2 or ALDH1B1 or ALDH18A1 or ALDH4A1.
- H+ + Hydroxypyruvate + Nicotinamide adenine dinucleotide - reduced => Glyc S c + Nicotinamide adenine dinucleotide in the cytosol. Hydroxypyruvate reductase (NADH), encoded by LDHD or LDHAL6B or LDHAL6A or LDHD or LDHC or LDHB or (LDHB and LDHA) or LDHA or LDHC.
- H+ + Hydroxypyruvate + Nicotinamide adenine dinucleotide phosphate - reduced => (R)-Glycerate + Nicotinamide adenine dinucleotide phosphate in the cytosol. Hydroxypyruvate reductase (NADPH) (EC 1.1.1, 1.1.1.79, 1.1.1.81), encoded by GRHPR.
- ATP + (R)-Glycerate => D-Glycerate 2-phosphate + ADP + H+ in the cytosol. Glycerate kinase (EC 2.7.1.165, 2.7.1.31), no gene assigned.
- ATP + D-Xylulose => ADP + H+ + Xu1p D c in the cytosol. Ketohexokinase (D-xylulose), encoded by KHK or KHK.
- 2-Phosphoglycolate + H2O => Glycolate + Phosphate in the cytosol. Phosphoglycolate phosphatase (EC 3.1.3.18), encoded by PGP.